reduced_model_S38 (LewisLabUCSD/iCHO3K): ANDROGEN AND ESTROGEN SYNTHESIS AND METABOLISM
Organism: an organism or community that the file does not name
22 reactions and 33 genes.

- NAD+ + estriol c <=> H+ + NADH + 16alpha-hydroxyestrone in the cytosol. GapFill-R04681, encoded by Hsd17b1 or Hsd17b12 or Hsd17b2 or LOC100762147 or Hsd17b8 or Hsd17b7.
- H+ + o2 + NADPH + pregnenolone => h2o + NADP+ + 17alpha-hydroxypregnenolone in the cytosol. Steroid 17Alpha-Monooxygenase, encoded by LOC100758683.
- NAD+ + 17alpha-hydroxypregnenolone => H+ + NADH + pregn-5-ene-3,20-dione-17-ol in the cytosol. 3Beta-Hydroxy-Delta5-Steroid Dehydrogenase, encoded by LOC100770922.
- pregn-5-ene-3,20-dione-17-ol => 17alpha-hydroxyprogesterone in the cytosol. Steroid Delta-Isomerase, encoded by LOC100767530.
- NAD+ + dehydroepiandrosterone => H+ + NADH + androst-5-ene-3,17-dione in the cytosol. 3Beta-Hydroxy-Delta5-Steroid Dehydrogenase, encoded by LOC100770922.
- androst-5-ene-3,17-dione => androst-4-ene-3,17-dione in the cytosol. Steroid Delta-Isomerase, encoded by LOC100767530.
- H+ + NADPH + androst-4-ene-3,17-dione <=> NADP+ + 5alpha-androstane-3,17-dione in the cytosol. Delta4-3-Oxosteroid 5Beta-Reductase, encoded by Akr1d1.
- 2 H+ + o2 + androst-4-ene-3,17-dione => h2o + 19-hydroxyandrostenedione in the cytosol. Unspecific Monooxygenase, encoded by LOC100766524 or LOC100750508 or LOC100754462 or LOC100765891 or LOC100765057 or LOC100769024 or LOC100759241 or LOC100751269 or LOC100755851 or LOC100769255 or LOC100761779 or LOC100754177 or LOC100772193 or LOC100766854 or LOC100771787 or LOC100772358 or LOC100774146.
- o2 + 19-hydroxyandrostenedione => hydrogen peroxide + 19-oxoandrostenedione in the cytosol. Unspecific Monooxygenase, encoded by LOC100766524 or LOC100750508 or LOC100754462 or LOC100765891 or LOC100765057 or LOC100769024 or LOC100759241 or LOC100751269 or LOC100755851 or LOC100769255 or LOC100761779 or LOC100754177 or LOC100772193 or LOC100766854 or LOC100771787 or LOC100772358 or LOC100774146.
- H+ + o2 + 19-oxoandrostenedione => h2o + formate + estrone cytosol in the cytosol. Unspecific Monooxygenase, encoded by LOC100766524 or LOC100750508 or LOC100754462 or LOC100765891 or LOC100765057 or LOC100769024 or LOC100759241 or LOC100751269 or LOC100755851 or LOC100769255 or LOC100761779 or LOC100754177 or LOC100772193 or LOC100766854 or LOC100771787 or LOC100772358 or LOC100774146.
- H+ + o2 + NADPH + estrone cytosol => h2o + NADP+ + 2-hydroxyestrone in the cytosol. RE1587 (EC 1.14.14.1), encoded by LOC100755851 and Por.
- s-adenosyl-l-methionine + 2-hydroxyestrone <=> H+ + s-adenosyl-l-homocysteine + 2-methoxyestrone in the cytosol. RE1630 (EC 2.1.1.6), encoded by Comt.
- s-adenosyl-l-methionine + 2-hydroxyestradiol-17beta <=> H+ + s-adenosyl-l-homocysteine + 2-methoxyestradiol-17beta in the cytosol. RE2386 (EC 2.1.1.6), encoded by Comt.
- H+ + o2 + NADPH + estrone cytosol => h2o + NADP+ + 16alpha-hydroxyestrone in the cytosol. RE2235 (EC 1.14.13.-, 1.14.14.1), encoded by LOC100751269.
- NAD+ + dehydroepiandrosterone => H+ + NADH + androst-5-ene-3,17-dione in the endoplasmic reticulum. 3Beta-Hydroxy-Delta5-Steroid Dehydrogenase, encoded by LOC100770922.
- androst-5-ene-3,17-dione => androst-4-ene-3,17-dione in the endoplasmic reticulum. Steroid Delta-Isomerase, encoded by LOC100767530.
- H+ + NADPH + tststerone c => NADP+ + 17beta-hydroxy-5alpha-androstan-3-one in the cytosol. 3-Oxo-5Alpha-Steroid 4-Dehydrogenase (NADP+), encoded by Srd5a2 or Srd5a3 or Srd5a1.
- NADP+ + 5alpha-androstane-3alpha,17beta-diol <=> H+ + NADPH + 17beta-hydroxy-5alpha-androstan-3-one in the cytosol. RE3108, encoded by LOC100752553.
- 2 H+ + o2 + tststerone c => h2o + w hydroxy testosterone; 19-hydroxytestosterone in the cytosol. Unspecific Monooxygenase, encoded by LOC100766524 or LOC100750508 or LOC100754462 or LOC100765891 or LOC100765057 or LOC100769024 or LOC100759241 or LOC100751269 or LOC100755851 or LOC100769255 or LOC100761779 or LOC100754177 or LOC100772193 or LOC100766854 or LOC100771787 or LOC100772358 or LOC100774146.
- o2 + w hydroxy testosterone; 19-hydroxytestosterone => hydrogen peroxide + 19-oxo-testosterone in the cytosol. Unspecific Monooxygenase, encoded by LOC100766524 or LOC100750508 or LOC100754462 or LOC100765891 or LOC100765057 or LOC100769024 or LOC100759241 or LOC100751269 or LOC100755851 or LOC100769255 or LOC100761779 or LOC100754177 or LOC100772193 or LOC100766854 or LOC100771787 or LOC100772358 or LOC100774146.
- H+ + o2 + 19-oxo-testosterone => h2o + formate + estradiol c in the cytosol. Unspecific Monooxygenase, encoded by LOC100766524 or LOC100750508 or LOC100754462 or LOC100765891 or LOC100765057 or LOC100769024 or LOC100759241 or LOC100751269 or LOC100755851 or LOC100769255 or LOC100761779 or LOC100754177 or LOC100772193 or LOC100766854 or LOC100771787 or LOC100772358 or LOC100774146.
- H+ + o2 + NADPH + estradiol c => h2o + NADP+ + 2-hydroxyestradiol-17beta in the cytosol. RE3013 (EC 1.14.14.1), encoded by LOC100758683.

Genes: Hsd17b1, Hsd17b12, Hsd17b2, LOC100762147, Hsd17b8, Hsd17b7, LOC100758683, LOC100770922, LOC100767530, Srd5a2, Srd5a3, Srd5a1, Akr1d1, LOC100766524, LOC100750508, LOC100754462, LOC100765891, LOC100765057, LOC100769024, LOC100759241, LOC100751269, LOC100755851, LOC100769255, LOC100761779, LOC100754177, LOC100772193, LOC100766854, LOC100771787, LOC100772358, LOC100774146, Por, Comt, LOC100752553